One subsystem of AGORA2 Escherichia coli PA22, a genome-scale metabolic model of Escherichia coli PA22, version 2.01: 20 reactions and 22 genes.

1. Methyltransferase, EC 2.1.1.-
   5 Methyltetrahydropteroyltri L glutamate + S-Adenosyl-L-homocysteine + proton ⇌ S-Adenosyl-L-methionine + Tetrahydropteroyltri L glutamate  (cytosol)
   Genes: ECPA22_RS01905
   MetaNetX MNXR29256

2. S-adenosylhomocysteine nucleosidase reversible, EC 3.2.2.9
   S-Adenosyl-L-homocysteine + Water ⇌ Adenine + S-Ribosyl-L-homocysteine  (cytosol)
   Genes: ECPA22_RS23435 and ECPA22_RS23435
   MetaNetX MNXR579

3. S-ribosylhomocysteine cleavage enzyme, EC 4.4.1.21
   S-Ribosyl-L-homocysteine → 4,5-dihydroxy-2,3-pentanedione + L-homocysteine  (cytosol)
   Genes: ECPA22_RS08285
   MetaNetX MNXR4623

4. Cystathionine Beta-Synthase, EC 4.2.1.22
   L-homocysteine + L-serine → L-cystathionine + Water  (cytosol)
   Genes: 1005497.3.3519_5.peg or 1005497.3.3526_7.peg
   Rhea 10115; KEGG R01290; MetaNetX MNXR97019

5. cystathionine b-lyase, EC 4.4.1.8
   L-cystathionine + Water → L-homocysteine + Ammonium + Pyruvate  (cytosol)
   Genes: 1005497.3.4181_18.peg
   MetaNetX MNXR93712

6. Methionine Synthase, EC 2.1.1.13
   5-Methyltetrahydrofolate + L-homocysteine → proton + L-methionine + 5,6,7,8-Tetrahydrofolate  (cytosol)
   Genes: 1005497.3.5339.peg
   Rhea 11175; KEGG R00946; MetaNetX MNXR101481

7. Methionine Adenosyltransferase, EC 2.5.1.6
   ATP + Water + L-methionine → S-Adenosyl-L-methionine + hydrogenphosphate + Diphosphate  (cytosol)
   Genes: ECPA22_RS06955
   Rhea 21083; KEGG R00177; MetaNetX MNXR101407

8. L-methionine-S-oxide reductase, reversible, EC 1.8.4.13, 1.8.4.14
   L-Methionine Sulfoxide + Reduced thioredoxin ⇌ Water + L-methionine + Oxidized thioredoxin  (cytosol)
   Genes: ECPA22_RS24985
   MetaNetX MNXR83306

9. cysteine synthase (Thiosulfate), EC 2.5.1.47
   O-Acetyl-L-serine + Reduced thioredoxin + thiosulfate(2-) ⇌ Acetate + L-cysteine + proton + Sulfite + Oxidized thioredoxin  (cytosol)
   Genes: ECPA22_RS09595
   MetaNetX MNXR82091

10. Cysteine Desulfhydrase, EC 4.4.1.1
   L-cysteine + Water → Hydrogen sulfide + Ammonium + Pyruvate  (cytosol)
   Genes: ECPA22_RS06600
   MetaNetX MNXR82085

11. cysteine synthase, EC 2.5.1.47
   O-Acetyl-L-serine + Hydrogen sulfide → Acetate + L-cysteine + proton  (cytosol)
   Genes: 1005497.3.3519_5.peg or 1005497.3.3526_7.peg
   MetaNetX MNXR30965

12. O-Acetyl-L-homoserine succinate-lyase (adding cysteine), EC 2.5.1.48
   O-Acetyl-L-homoserine + L-cysteine → Acetate + L-cystathionine + proton  (cytosol)
   Genes: 1005497.3.5086.peg
   MetaNetX MNXR79604

13. O-succinylhomoserine lyase reversible, EC 4.2.99.9
   L-cysteine + O-Succinyl-L-homoserine ⇌ L-cystathionine + proton + Succinate  (cytosol)
   Genes: ECPA22_RS02425
   MetaNetX MNXR15065

14. O-succinylhomoserine lyase (elimination), reversible, EC 4.2.99.9
   Water + O-Succinyl-L-homoserine ⇌ 2-Oxobutanoate + proton + Ammonium + Succinate  (cytosol)
   Genes: ECPA22_RS02425
   MetaNetX MNXR84197

15. 5 methyltetrahydropteroyltriglutamate homocysteine S methyltransferase, EC 2.1.1.14
   5 Methyltetrahydropteroyltri L glutamate + L-homocysteine → L-methionine + Tetrahydropteroyltri L glutamate  (cytosol)
   Genes: 1005497.3.5181_18.peg
   MetaNetX MNXR7613

16. homoserine O-succinyltransferase, EC 2.3.1.46
   L-homoserine + Succinyl-CoA → Coenzyme A + O-Succinyl-L-homoserine  (cytosol)
   Genes: 1005497.3.5333.peg
   MetaNetX MNXR3051

17. RE3009C
   Phosphoadenosine phosphosulfate + Reduced thioredoxin → 2 proton + adenosine 3,5-bismonophosphate(4-) + Sulfite + Oxidized thioredoxin  (cytosol)
   Genes: unknown gene and ECPA22_RS07925
   MetaNetX MNXR83571

18. Serine acetyltransferase (EC 2.3.1.30)
   Acetyl-CoA + L-serine → O-Acetyl-L-serine + Coenzyme A  (cytosol)
   Genes: 1005497.3.4828_1.peg or 1005497.3.607_4.peg
   MetaNetX MNXR4808

19. 2-keto-4-methylthiobutyrate transamination, EC 2.6.1.5, 2.6.1.57
   2-keto-4-methylthiobutyrate + L-glutamate → 2-Oxoglutarate + L-methionine  (cytosol)
   Genes: ECPA22_RS21105
   KEGG R07396; MetaNetX MNXR95923

20. L-Serine Ammonia-Lyase Ec:4.3.1.17
   L-serine → Ammonium + Pyruvate  (cytosol)
   Genes: (ECPA22_RS13840 or ECPA22_RS07735 or ECPA22_RS06105) and (ECPA22_RS13840 or ECPA22_RS07735 or ECPA22_RS06105)
   MetaNetX MNXR84190

Subsystem: Methionine and cysteine metabolism